A KEGG organism pathway
Organism: Mixta gaviniae (Prokaryotes > Bacteria > Enterobacteria > Mixta) (part 5 of 8)
Derived from the reference map by orthology, which does not show that the pathway is active here.

Reaction sequence 79
1) Chorismate <=> Anthranilate. Chorismate + Ammonia <=> Anthranilate + Pyruvate + H2O (R00985, EC 4.1.3.27). Catalysed by anthranilate synthase component I: C2E15_11325; anthranilate synthase component II: C2E15_11330. Alternatively: Chorismate + L-Glutamine <=> Anthranilate + Pyruvate + L-Glutamate (R00986, EC 4.1.3.27). Catalysed by anthranilate synthase component I: C2E15_11325; anthranilate synthase component II: C2E15_11330.
2) Anthranilate <=> N-(5-Phospho-D-ribosyl)anthranilate. N-(5-Phospho-D-ribosyl)anthranilate + Diphosphate <=> Anthranilate + 5-Phospho-alpha-D-ribose 1-diphosphate (R01073, EC 2.4.2.18). Catalysed by anthranilate phosphoribosyltransferase: trpD (C2E15_11335).
3) N-(5-Phospho-D-ribosyl)anthranilate <=> 1-(2-Carboxyphenylamino)-1-deoxy-D-ribulose 5-phosphate (R03509, EC 5.3.1.24). Catalysed by indole-3-glycerol phosphate synthase / phosphoribosylanthranilate isomerase: C2E15_11340.
4) 1-(2-Carboxyphenylamino)-1-deoxy-D-ribulose 5-phosphate <=> Indoleglycerol phosphate. 1-(2-Carboxyphenylamino)-1-deoxy-D-ribulose 5-phosphate <=> Indoleglycerol phosphate + CO2 + H2O (R03508, EC 4.1.1.48). Catalysed by indole-3-glycerol phosphate synthase / phosphoribosylanthranilate isomerase: C2E15_11340.
5) Indoleglycerol phosphate <=> L-Tryptophan. L-Serine + Indoleglycerol phosphate <=> L-Tryptophan + D-Glyceraldehyde 3-phosphate + H2O (R02722, EC 4.2.1.20). Catalysed by tryptophan synthase beta chain: trpB (C2E15_11345).

Reaction sequence 80 (genes listed for only part of it)
1) Sulfur-carrier protein <=> Adenylyl-[sulfur-carrier protein]. Sulfur-carrier protein + ATP <=> Adenylyl-[sulfur-carrier protein] + Diphosphate (R07459, EC 2.7.7.73). Catalysed by sulfur carrier protein ThiS adenylyltransferase: C2E15_19920.
2) Adenylyl-[sulfur-carrier protein] <=> Thiocarboxy-[sulfur-carrier protein]. [Enzyme]-S-sulfanylcysteine + Adenylyl-[sulfur-carrier protein] + Reduced acceptor <=> AMP + Thiocarboxy-[sulfur-carrier protein] + [Enzyme]-cysteine + Acceptor (R07461, EC 2.8.1.4). Catalysed by tRNA uracil 4-sulfurtransferase: C2E15_05815.
3) New starting compound: L-Tyrosine <=> Iminoglycine. L-Tyrosine + S-Adenosyl-L-methionine + Reduced acceptor <=> Iminoglycine + 4-Cresol + 5'-Deoxyadenosine + L-Methionine + Acceptor (R10246, EC 4.1.99.19). Catalysed by 2-iminoacetate synthase: C2E15_19935.
4) 1-Deoxy-D-xylulose 5-phosphate + Iminoglycine + Thiocarboxy-[sulfur-carrier protein] <=> 2-[(2R,5Z)-2-Carboxy-4-methylthiazol-5(2H)-ylidene]ethyl phosphate. Reaction R10247. No gene is listed for this step.
5) 2-[(2R,5Z)-2-Carboxy-4-methylthiazol-5(2H)-ylidene]ethyl phosphate <=> 2-(2-Carboxy-4-methylthiazol-5-yl)ethyl phosphate. Reaction R09977. No gene is listed for this step.
6) New starting compound: Aminoimidazole ribotide <=> 4-Amino-2-methyl-5-(phosphooxymethyl)pyrimidine. Aminoimidazole ribotide + S-Adenosyl-L-methionine <=> 4-Amino-2-methyl-5-(phosphooxymethyl)pyrimidine + 5'-Deoxyadenosine + L-Methionine + Formate + CO (R03472, EC 4.1.99.17). Catalysed by phosphomethylpyrimidine synthase: C2E15_19910.
7) 4-Amino-2-methyl-5-(phosphooxymethyl)pyrimidine <=> 4-Amino-5-hydroxymethyl-2-methylpyrimidine diphosphate. Reaction R04509. No gene is listed for this step.
8) 4-Amino-5-hydroxymethyl-2-methylpyrimidine diphosphate + 2-(2-Carboxy-4-methylthiazol-5-yl)ethyl phosphate <=> Thiamin monophosphate. 4-Amino-5-hydroxymethyl-2-methylpyrimidine diphosphate + 2-(2-Carboxy-4-methylthiazol-5-yl)ethyl phosphate <=> Thiamin monophosphate + Diphosphate + CO2 (R10712, EC 2.5.1.3). Catalysed by thiamine-phosphate pyrophosphorylase: C2E15_19915.
9) Thiamin monophosphate <=> Thiamin diphosphate. ATP + Thiamin monophosphate <=> ADP + Thiamin diphosphate (R00617, EC 2.7.4.16). Catalysed by thiamine-monophosphate kinase: C2E15_05790.

Reaction sequence 81 (genes listed for only part of it)
1) Xanthine <=> Urate. Reaction R02103 (C2E15_13170, C2E15_13165, xdhA, xdhB, C2E15_13160), as in step 7 of reaction sequence 31.
2) Urate <=> 5-Hydroxyisourate. Urate + NADH + H+ + Oxygen <=> 5-Hydroxyisourate + NAD+ + H2O (R09514, EC 1.14.13.113). Catalysed by FAD-dependent urate hydroxylase: C2E15_10230.
3) 5-Hydroxyisourate <=> 5-Hydroxy-2-oxo-4-ureido-2,5-dihydro-1H-imidazole-5-carboxylate. 5-Hydroxyisourate + H2O <=> 5-Hydroxy-2-oxo-4-ureido-2,5-dihydro-1H-imidazole-5-carboxylate (R06601, EC 3.5.2.17). Catalysed by 5-hydroxyisourate hydrolase: uraH (C2E15_05045), uraH (C2E15_11085).
4) 5-Hydroxy-2-oxo-4-ureido-2,5-dihydro-1H-imidazole-5-carboxylate <=> (S)-Allantoin. 5-Hydroxy-2-oxo-4-ureido-2,5-dihydro-1H-imidazole-5-carboxylate <=> (S)-Allantoin + CO2 (R06604, EC 4.1.1.97). Catalysed by 2-oxo-4-hydroxy-4-carboxy-5-ureidoimidazoline decarboxylase: uraD (C2E15_05040).
5) (S)-Allantoin <=> Allantoate. (S)-Allantoin + H2O <=> Allantoate (R02425, EC 3.5.2.5). Catalysed by allantoinase: C2E15_04980.
6) Allantoate <=> Urea. Reaction R02422. No gene is listed for this step.

Reaction sequence 82 (genes listed for only part of it)
1) L-Glutamate <=> 4-Aminobutanoate. Reaction R00261. No gene is listed for this step.
2) 4-Aminobutanoate <=> Succinate semialdehyde. 4-Aminobutanoate + 2-Oxoglutarate <=> Succinate semialdehyde + L-Glutamate (R01648, EC 2.6.1.19). Catalysed by 4-aminobutyrate aminotransferase / (S)-3-amino-2-methylpropionate transaminase / 5-aminovalerate transaminase: gabT (C2E15_13335).
3) Succinate semialdehyde <=> Succinate. Succinate semialdehyde + NAD+ + H2O <=> Succinate + NADH + H+ (R00713, EC 1.2.1.16, 1.2.1.24). Catalysed by succinate-semialdehyde dehydrogenase / glutarate-semialdehyde dehydrogenase: gabD (C2E15_02460), C2E15_07915; succinate-semialdehyde dehydrogenase: C2E15_05525. Alternatively: Succinate semialdehyde + NADP+ + H2O <=> Succinate + NADPH + H+ (R00714, EC 1.2.1.16, 1.2.1.79). Catalysed by succinate-semialdehyde dehydrogenase / glutarate-semialdehyde dehydrogenase: gabD, C2E15_07915; succinate-semialdehyde dehydrogenase: C2E15_05525.

Reaction sequence 83 (genes listed for only part of it)
1) Putrescine <=> gamma-L-Glutamylputrescine. ATP + L-Glutamate + Putrescine <=> ADP + Orthophosphate + gamma-L-Glutamylputrescine (R07414, EC 6.3.1.11). Catalysed by gamma-glutamylputrescine synthase: C2E15_13340.
2) gamma-L-Glutamylputrescine <=> gamma-Glutamyl-gamma-aminobutyraldehyde. gamma-L-Glutamylputrescine + H2O + Oxygen <=> gamma-Glutamyl-gamma-aminobutyraldehyde + Ammonia + Hydrogen peroxide (R07415, EC 1.4.3.-). Catalysed by gamma-glutamylputrescine oxidase: C2E15_13355.
3) gamma-Glutamyl-gamma-aminobutyraldehyde <=> 4-(L-gamma-Glutamylamino)butanoate. Reaction R07417 or R07418. No gene is listed for this step.
4) 4-(L-gamma-Glutamylamino)butanoate <=> 4-Aminobutanoate. 4-(L-gamma-Glutamylamino)butanoate + H2O <=> 4-Aminobutanoate + L-Glutamate (R07419, EC 3.5.1.94). Catalysed by gamma-glutamyl-gamma-aminobutyrate hydrolase: C2E15_13345.

Reaction sequence 84 (genes listed for only part of it)
1) Tetrahydrofolate <=> 5,10-Methylenetetrahydrofolate. 5,10-Methylenetetrahydrofolate + Glycine + H2O <=> Tetrahydrofolate + L-Serine (R00945, EC 2.1.2.1). Catalysed by glycine hydroxymethyltransferase: C2E15_16000.
2) 5,10-Methylenetetrahydrofolate <=> 5,10-Methenyltetrahydrofolate. 5,10-Methylenetetrahydrofolate + NADP+ <=> 5,10-Methenyltetrahydrofolate + NADPH (R01220, EC 1.5.1.5). Catalysed by methylenetetrahydrofolate dehydrogenase (NADP+) / methenyltetrahydrofolate cyclohydrolase: C2E15_06190.
3) 5,10-Methenyltetrahydrofolate <=> 10-Formyltetrahydrofolate. 5,10-Methenyltetrahydrofolate + H2O <=> 10-Formyltetrahydrofolate + H+ (R01655, EC 3.5.4.9). Catalysed by methylenetetrahydrofolate dehydrogenase (NADP+) / methenyltetrahydrofolate cyclohydrolase: C2E15_06190.
4) 10-Formyltetrahydrofolate <=> Tetrahydrofolate. Reaction R00943. No gene is listed for this step.

Reaction sequence 85 (genes listed for only part of it)
1) Pyruvate <=> (R)-2-Methylmalate. Reaction R07399. No gene is listed for this step.
2) (R)-2-Methylmalate <=> 2-Methylmaleate. (R)-2-Methylmalate <=> 2-Methylmaleate + H2O (R03896, EC 4.2.1.35). Catalysed by 3-isopropylmalate/(R)-2-methylmalate dehydratase large subunit: leuC; 3-isopropylmalate/(R)-2-methylmalate dehydratase small subunit: leuD.
3) 2-Methylmaleate <=> D-erythro-3-Methylmalate. 2-Methylmaleate + H2O <=> D-erythro-3-Methylmalate (R03898, EC 4.2.1.35). Catalysed by 3-isopropylmalate/(R)-2-methylmalate dehydratase large subunit: leuC; 3-isopropylmalate/(R)-2-methylmalate dehydratase small subunit: leuD.
4) D-erythro-3-Methylmalate <=> 2-Oxobutanoate. 2-Oxobutanoate + CO2 + NADH + H+ <=> D-erythro-3-Methylmalate + NAD+ (R00994, EC 1.1.1.85). Catalysed by 3-isopropylmalate dehydrogenase: leuB.

Reaction sequence 86 (genes listed for only part of it)
1) L-Methionine <=> S-Adenosyl-L-methionine. Reaction R00177 (metK), as in step 1 of reaction sequence 8.
2) S-Adenosyl-L-methionine <=> S-Adenosyl-L-homocysteine. Reaction R10404. No gene is listed for this step.
3) S-Adenosyl-L-homocysteine <=> S-Ribosyl-L-homocysteine. S-Adenosyl-L-homocysteine + H2O <=> S-Ribosyl-L-homocysteine + Adenine (R00194, EC 3.2.2.9). Catalysed by adenosylhomocysteine nucleosidase: C2E15_04700.
4) S-Ribosyl-L-homocysteine <=> L-Homocysteine. S-Ribosyl-L-homocysteine <=> (S)-4,5-Dihydroxypentane-2,3-dione + L-Homocysteine (R01291, EC 4.4.1.21). Catalysed by S-ribosylhomocysteine lyase: C2E15_16635.
5) L-Homocysteine <=> L-Cystathionine. Reaction R10305. No gene is listed for this step.
6) L-Cystathionine <=> L-Cysteine. Reaction R01001. No gene is listed for this step.

Reaction sequence 87 (genes listed for only part of it)
1) 5-(2-Hydroxyethyl)-4-methylthiazole <=> 4-Methyl-5-(2-phosphooxyethyl)thiazole. ATP + 5-(2-Hydroxyethyl)-4-methylthiazole <=> ADP + 4-Methyl-5-(2-phosphooxyethyl)thiazole (R04448, EC 2.7.1.50). Catalysed by hydroxyethylthiazole kinase: C2E15_13755.
2) New starting compound: 4-Amino-5-hydroxymethyl-2-methylpyrimidine <=> 4-Amino-2-methyl-5-(phosphooxymethyl)pyrimidine. Reaction R03471. No gene is listed for this step.
3) 4-Amino-2-methyl-5-(phosphooxymethyl)pyrimidine <=> 4-Amino-5-hydroxymethyl-2-methylpyrimidine diphosphate. Reaction R04509. No gene is listed for this step.
4) 4-Amino-5-hydroxymethyl-2-methylpyrimidine diphosphate + 4-Methyl-5-(2-phosphooxyethyl)thiazole <=> Thiamin monophosphate. 4-Amino-5-hydroxymethyl-2-methylpyrimidine diphosphate + 4-Methyl-5-(2-phosphooxyethyl)thiazole <=> Diphosphate + Thiamin monophosphate (R03223, EC 2.5.1.3). Catalysed by thiamine-phosphate pyrophosphorylase: C2E15_19915.

Reaction sequence 88 (genes listed for only part of it)
1) Sedoheptulose 7-phosphate <=> D-glycero-alpha-D-manno-Heptose 7-phosphate (R09769, EC 5.3.1.28). Catalysed by D-sedoheptulose 7-phosphate isomerase: gmhA.
2) D-glycero-alpha-D-manno-Heptose 7-phosphate <=> D-glycero-alpha-D-manno-Heptose 1,7-bisphosphate. Reaction R09770. No gene is listed for this step.
3) D-glycero-alpha-D-manno-Heptose 1,7-bisphosphate <=> D-glycero-alpha-D-manno-Heptose 1-phosphate. D-glycero-alpha-D-manno-Heptose 1,7-bisphosphate + H2O <=> D-glycero-alpha-D-manno-Heptose 1-phosphate + Orthophosphate (R09771, EC 3.1.3.83). Catalysed by D-glycero-D-manno-heptose 1,7-bisphosphate phosphatase: C2E15_04890.
4) D-glycero-alpha-D-manno-Heptose 1-phosphate <=> GDP-D-glycero-alpha-D-manno-heptose. Reaction R09772. No gene is listed for this step.

Reaction sequence 89 (genes listed for only part of it)
1) Lycopene <=> delta-Carotene. Reaction R06963. No gene is listed for this step.
2) delta-Carotene <=> alpha-Carotene (R06962, EC 5.5.1.19). Catalysed by lycopene beta-cyclase: crtY.
3) alpha-Carotene <=> Zeinoxanthin. alpha-Carotene + 2 Reduced ferredoxin + H+ + Oxygen <=> Zeinoxanthin + 2 Oxidized ferredoxin + H2O (R07530, EC 1.14.15.24). Catalysed by beta-carotene 3-hydroxylase: C2E15_03100.
4) Zeinoxanthin <=> Lutein. Reaction R07531. No gene is listed for this step.

Further reactions
3-Hydroxypropionyl-CoA <=> Propenoyl-CoA. 3-Hydroxypropionyl-CoA <=> Propenoyl-CoA + H2O (R03045, EC 4.2.1.17). Catalysed by 3-hydroxyacyl-CoA dehydrogenase / enoyl-CoA hydratase / 3-hydroxybutyryl-CoA epimerase: fadJ; 3-hydroxyacyl-CoA dehydrogenase / enoyl-CoA hydratase / 3-hydroxybutyryl-CoA epimerase / enoyl-CoA isomerase: C2E15_20065.
Propenoyl-CoA <=> Propanoyl-CoA. Propanoyl-CoA + NADP+ <=> Propenoyl-CoA + NADPH + H+ (R00919, EC 1.3.1.-). Catalysed by acrylyl-CoA reductase (NADPH): C2E15_02390.
2-Hydroxymuconate <=> gamma-Oxalocrotonate (R03966, EC 5.3.2.6). Catalysed by 4-oxalocrotonate tautomerase: C2E15_18185.
Acetaldehyde <=> Acetyl-CoA. Acetaldehyde + CoA + NAD+ <=> Acetyl-CoA + NADH + H+ (R00228, EC 1.2.1.10). Catalysed by acetaldehyde dehydrogenase / alcohol dehydrogenase: C2E15_11445.
2-Hydroxy-5-methyl-cis,cis-muconate <=> 2-Oxo-5-methyl-cis-muconate (R05389, EC 5.3.2.6). Catalysed by 4-oxalocrotonate tautomerase: C2E15_18185.
3-Oxo-OPC8-CoA <=> OPC6-CoA. OPC6-CoA + Acetyl-CoA <=> CoA + 3-Oxo-OPC8-CoA (R07891, EC 2.3.1.16). Catalysed by acetyl-CoA acyltransferase: fadI, C2E15_20070.
3-Oxo-OPC6-CoA <=> OPC4-CoA. OPC4-CoA + Acetyl-CoA <=> CoA + 3-Oxo-OPC6-CoA (R07895, EC 2.3.1.16). Catalysed by acetyl-CoA acyltransferase: fadI, C2E15_20070.
3-Oxo-OPC4-CoA <=> (+)-7-Isojasmonic acid CoA. (+)-7-Isojasmonic acid CoA + Acetyl-CoA <=> CoA + 3-Oxo-OPC4-CoA (R07899, EC 2.3.1.16). Catalysed by acetyl-CoA acyltransferase: fadI, C2E15_20070.
2-Oxoglutarate <=> L-Glutamate. L-Glutamate + NADP+ + H2O <=> 2-Oxoglutarate + Ammonia + NADPH + H+ (R00248, EC 1.4.1.13, 1.4.1.3). Catalysed by glutamate dehydrogenase (NAD(P)+): C2E15_09000; glutamate synthase (NADPH) large chain: C2E15_02540; glutamate synthase (NADPH) small chain: C2E15_02535.
trans-Anhydromevalonate 5-phosphate <=> Isopentenyl phosphate. trans-Anhydromevalonate 5-phosphate <=> Isopentenyl phosphate + CO2 (R12895, EC 4.1.1.126). Catalysed by flavin prenyltransferase: C2E15_10410, C2E15_14585.
5-Aminopentanoate <=> 5-Oxopentanoate. 5-Aminopentanoate + 2-Oxoglutarate <=> 5-Oxopentanoate + L-Glutamate (R02274, EC 2.6.1.48). Catalysed by 4-aminobutyrate aminotransferase / (S)-3-amino-2-methylpropionate transaminase / 5-aminovalerate transaminase: gabT.
5-Oxopentanoate <=> Glutarate. 5-Oxopentanoate + NAD+ + H2O <=> Glutarate + NADH + H+ (R02401, EC 1.2.1.20). Catalysed by succinate-semialdehyde dehydrogenase / glutarate-semialdehyde dehydrogenase: gabD, C2E15_07915.
L-Lysine <=> D-Lysine (R00460, EC 5.1.1.10). Catalysed by amino-acid racemase: C2E15_16010.
2-Oxoadipate <=> (R)-2-Hydroxyglutarate. 2-Oxoadipate + Oxygen <=> (R)-2-Hydroxyglutarate + CO2 (R13011, EC 1.13.11.93). Catalysed by 2-oxoadipate dioxygenase/decarboxylase: C2E15_10755.
(R)-2-Hydroxyglutarate <=> 2-Oxoglutarate (R13036, EC 1.1.-.-). Catalysed by (R)-2-hydroxyglutarate dehydrogenase: C2E15_09770.
Hydroxypyruvate <=> D-Glycerate. D-Glycerate + NAD+ <=> Hydroxypyruvate + NADH + H+ (R01388, EC 1.1.1.81). Catalysed by glyoxylate/hydroxypyruvate/2-ketogluconate reductase: C2E15_00295; glyoxylate/hydroxypyruvate reductase: C2E15_09165.
D-Glycerate <=> 2-Phospho-D-glycerate. D-Glycerate + ATP <=> 2-Phospho-D-glycerate + ADP (R08572, EC 2.7.1.165). Catalysed by glycerate 2-kinase: C2E15_16860.
2-Phosphoglycolate <=> Glycolate. 2-Phosphoglycolate + H2O <=> Glycolate + Orthophosphate (R01334, EC 3.1.3.18). Catalysed by phosphoglycolate phosphatase: C2E15_01845.
Hydroxypyruvate <=> D-Glycerate. D-Glycerate + NADP+ <=> Hydroxypyruvate + NADPH + H+ (R01392, EC 1.1.1.79, 1.1.1.81). Catalysed by glyoxylate/hydroxypyruvate/2-ketogluconate reductase: C2E15_00295; glyoxylate/hydroxypyruvate reductase: C2E15_09165.
Uridine <=> alpha-D-Ribose 1-phosphate. Uridine + Orthophosphate <=> Uracil + alpha-D-Ribose 1-phosphate (R01876, EC 2.4.2.2, 2.4.2.3). Catalysed by uridine phosphorylase: C2E15_20130; purine/pyrimidine-nucleoside phosphorylase: C2E15_05670.
D-Xylulose <=> D-Xylulose 5-phosphate. ATP + D-Xylulose <=> ADP + D-Xylulose 5-phosphate (R01639, EC 2.7.1.17). Catalysed by xylulokinase: xylB (C2E15_00680).
Cob(II)yrinate a,c diamide <=> Adenosyl cobyrinate a,c diamide. 2 ATP + 2 Cob(II)yrinate a,c diamide + [Reduced NADPH---hemoprotein reductase] <=> 2 Triphosphate + 2 Adenosyl cobyrinate a,c diamide + [Oxidized NADPH---hemoprotein reductase] (R12184, EC 2.5.1.17). Catalysed by cob(I)alamin adenosyltransferase: cobO (C2E15_11300).
5-Carboxy-2-pentenoyl-CoA <=> (3S)-3-Hydroxyadipyl-CoA. 5-Carboxy-2-pentenoyl-CoA + H2O <=> (3S)-3-Hydroxyadipyl-CoA (R06942, EC 4.2.1.17). Catalysed by 3-hydroxyacyl-CoA dehydrogenase / enoyl-CoA hydratase / 3-hydroxybutyryl-CoA epimerase: fadJ; 3-hydroxyacyl-CoA dehydrogenase / enoyl-CoA hydratase / 3-hydroxybutyryl-CoA epimerase / enoyl-CoA isomerase: C2E15_20065.
(3S)-3-Hydroxyadipyl-CoA <=> 3-Oxoadipyl-CoA. (3S)-3-Hydroxyadipyl-CoA + NAD+ <=> 3-Oxoadipyl-CoA + NADH + H+ (R06941, EC 1.1.1.35). Catalysed by 3-hydroxyacyl-CoA dehydrogenase / enoyl-CoA hydratase / 3-hydroxybutyryl-CoA epimerase: fadJ; 3-hydroxyacyl-CoA dehydrogenase / enoyl-CoA hydratase / 3-hydroxybutyryl-CoA epimerase / enoyl-CoA isomerase: C2E15_20065.
3-Oxoadipyl-CoA <=> Succinyl-CoA. Succinyl-CoA + Acetyl-CoA <=> CoA + 3-Oxoadipyl-CoA (R00829, EC 2.3.1.16). Catalysed by acetyl-CoA acyltransferase: fadI, C2E15_20070.
Coproporphyrin III <=> Fe-coproporphyrin III. Fe-coproporphyrin III + 2 H+ <=> Coproporphyrin III + Fe2+ (R11329, EC 4.99.1.9). Catalysed by protoporphyrin/coproporphyrin ferrochelatase: C2E15_06060.
(Z)-But-2-ene-1,2,3-tricarboxylate <=> (2S,3R)-3-Hydroxybutane-1,2,3-tricarboxylate. (2S,3R)-3-Hydroxybutane-1,2,3-tricarboxylate <=> (Z)-But-2-ene-1,2,3-tricarboxylate + H2O (R04425, EC 4.2.1.99). Catalysed by aconitate hydratase 2 / 2-methylisocitrate dehydratase: acnB; aconitate hydratase A / 2-methylisocitrate dehydratase: acnA.
L-Leucine <=> 4-Methyl-2-oxopentanoate. L-Leucine + 2-Oxoglutarate <=> 4-Methyl-2-oxopentanoate + L-Glutamate (R01090, EC 2.6.1.42). Catalysed by branched-chain amino acid aminotransferase: C2E15_12620, C2E15_20425.
D-Fructose 6-phosphate <=> D-Mannose 6-phosphate. D-Mannose 6-phosphate <=> D-Fructose 6-phosphate (R00772, EC 5.3.1.8). Catalysed by mannose-6-phosphate isomerase: C2E15_10120, C2E15_13105.
Oxaloacetate <=> L-Aspartate. L-Aspartate + 2-Oxoglutarate <=> Oxaloacetate + L-Glutamate (R00355, EC 2.6.1.1). Catalysed by aspartate aminotransferase: C2E15_07720.
Pyruvate <=> L-Alanine. L-Alanine + 2-Oxoglutarate <=> Pyruvate + L-Glutamate (R00258, EC 2.6.1.2). Catalysed by alanine-synthesizing transaminase: C2E15_14475.
N-Acetyl-L-citrulline <=> L-Citrulline. N-Acetyl-L-citrulline + H2O <=> Acetate + L-Citrulline (R09107, EC 3.5.1.16). Catalysed by acetylornithine deacetylase: C2E15_20565.
Anthraniloyl-CoA <=> 2-Methylquinolin-4-ol. Anthraniloyl-CoA + 2 Malonyl-CoA <=> 2-Methylquinolin-4-ol + 3 CO2 + 3 CoA (R12049, EC 2.3.1.-). Catalysed by acyl carrier protein: C2E15_08320.
Indoleglycerol phosphate <=> Indole. Indoleglycerol phosphate <=> Indole + D-Glyceraldehyde 3-phosphate (R02340, EC 4.2.1.20). Catalysed by tryptophan synthase beta chain: trpB.
D-4'-Phosphopantothenate <=> (R)-4'-Phosphopantothenoyl-L-cysteine. CTP + D-4'-Phosphopantothenate + L-Cysteine <=> CMP + Diphosphate + (R)-4'-Phosphopantothenoyl-L-cysteine (R04231, EC 6.3.2.5). Catalysed by phosphopantothenoylcysteine decarboxylase / phosphopantothenate---cysteine ligase: coaBC (C2E15_20870).
(R)-4'-Phosphopantothenoyl-L-cysteine <=> Pantetheine 4'-phosphate. (R)-4'-Phosphopantothenoyl-L-cysteine <=> Pantetheine 4'-phosphate + CO2 (R03269, EC 4.1.1.36). Catalysed by phosphopantothenoylcysteine decarboxylase / phosphopantothenate---cysteine ligase: coaBC.
Pantetheine 4'-phosphate <=> Dephospho-CoA. ATP + Pantetheine 4'-phosphate <=> Diphosphate + Dephospho-CoA (R03035, EC 2.7.7.3). Catalysed by pantetheine-phosphate adenylyltransferase: C2E15_20845.
Acetate <=> Acetyl-CoA. ATP + Acetate + CoA <=> AMP + Diphosphate + Acetyl-CoA (R00235, EC 6.2.1.1). Catalysed by acetyl-CoA synthetase: acs (C2E15_19480).
CO2 <=> Formate. CO2 + Hydrogen <=> Formate (R12754, EC 1.17.98.5). Catalysed by formate dehydrogenase (hydrogenase) / hydrogen-dependent carbon dioxide reductase: C2E15_06255.
5,10-Methylenetetrahydrofolate <=> 5-Methyltetrahydrofolate. 5-Methyltetrahydrofolate + NAD+ <=> 5,10-Methylenetetrahydrofolate + NADH + H+ (R07168, EC 1.5.1.54). Catalysed by methylenetetrahydrofolate reductase (NADH): metF (C2E15_20580).
L-Lysine <=> Cadaverine. L-Lysine <=> Cadaverine + CO2 (R00462, EC 4.1.1.18). Catalysed by lysine decarboxylase: C2E15_04825.
Thiamin monophosphate <=> Thiamine. Thiamin monophosphate + H2O <=> Thiamine + Orthophosphate (R02135, EC 3.1.3.1, 3.1.3.100). Catalysed by alkaline phosphatase: C2E15_12555; ribosome biogenesis GTPase / thiamine phosphate phosphatase: C2E15_18685.
L-Threonine <=> 2-Oxobutanoate. L-Threonine <=> 2-Oxobutanoate + Ammonia (R00996, EC 4.3.1.19). Catalysed by threonine dehydratase: ilvA (C2E15_20415).
(Gal)1 (GlcNAc)2 (S)1 <=> (Gal)1 (GlcNAc)1 (S)1. G13074 + H2O <=> G01391 + N-Acetyl-D-glucosamine (R07809, EC 3.2.1.52). Catalysed by hexosaminidase: C2E15_02860.
(Gal)1 (GlcNAc)2 (S)2 <=> (Gal)1 (GlcNAc)1 (S)1. G13073 + H2O <=> G01391 + N-Acetyl-D-glucosamine 6-sulfate (R07810, EC 3.2.1.52). Catalysed by hexosaminidase: C2E15_02860.
7,8-Dihydroneopterin 3'-triphosphate <=> 6-Pyruvoyltetrahydropterin. 7,8-Dihydroneopterin 3'-triphosphate <=> 6-Pyruvoyltetrahydropterin + Triphosphate (R04286, EC 4.2.3.12). Catalysed by 6-pyruvoyltetrahydropterin/6-carboxytetrahydropterin synthase: queD.
Ammonia <=> L-Glutamine. ATP + L-Glutamate + Ammonia <=> ADP + Orthophosphate + L-Glutamine (R00253, EC 6.3.1.2). Catalysed by glutamine synthetase: glnA (C2E15_21005).
(2R)-3-Sulfolactate <=> 3-Sulfopyruvate. (2R)-3-Sulfolactate + NAD+ <=> 3-Sulfopyruvate + NADH + H+ (R07136, EC 1.1.1.37). Catalysed by malate dehydrogenase: C2E15_02490.
L-Aspartate 4-semialdehyde <=> L-2,4-Diaminobutanoate. L-Glutamate + L-Aspartate 4-semialdehyde <=> 2-Oxoglutarate + L-2,4-Diaminobutanoate (R06977, EC 2.6.1.76). Catalysed by diaminobutyrate-2-oxoglutarate transaminase: C2E15_19610.
3-Oxopropanoate <=> Acetyl-CoA. 3-Oxopropanoate + CoA + NAD+ <=> Acetyl-CoA + CO2 + NADH + H+ (R00705, EC 1.2.1.18, 1.2.1.27). Catalysed by malonate-semialdehyde dehydrogenase (acetylating) / methylmalonate-semialdehyde dehydrogenase: mmsA (C2E15_01445).
3-Oxopropanoate <=> Acetyl-CoA. 3-Oxopropanoate + CoA + NADP+ <=> Acetyl-CoA + CO2 + NADPH + H+ (R00706, EC 1.2.1.18). Catalysed by malonate-semialdehyde dehydrogenase (acetylating) / methylmalonate-semialdehyde dehydrogenase: mmsA.
O-Phospho-L-homoserine <=> L-Threonine. O-Phospho-L-homoserine + H2O <=> L-Threonine + Orthophosphate (R01466, EC 4.2.3.1). Catalysed by threonine synthase: C2E15_04025.
Dephospho-CoA <=> CoA. ATP + Dephospho-CoA <=> ADP + CoA (R00130, EC 2.7.1.24). Catalysed by dephospho-CoA kinase: C2E15_04395.
Reduced FMN <=> FMN. Reduced FMN + NAD+ <=> FMN + NADH + H+ (R05705, EC 1.5.1.39, 1.5.1.41). Catalysed by NAD(P)H-flavin reductase: C2E15_20075; FMN reductase [NAD(P)H]: C2E15_10365.
Ascorbate <=> L-Ascorbate 6-phosphate. Protein N(pi)-phospho-L-histidine + Ascorbate <=> Protein histidine + L-Ascorbate 6-phosphate (R07671, EC 2.7.1.194). Catalysed by ascorbate PTS system EIIA or EIIAB component: C2E15_14540; ascorbate PTS system EIIB component: C2E15_14535; ascorbate PTS system EIIC component: C2E15_14530.
L-Ribulose 5-phosphate <=> D-Xylulose 5-phosphate (R05850, EC 5.1.3.4). Catalysed by L-ribulose-5-phosphate 4-epimerase: araD (C2E15_11225).
1-Dephospho-KDO2-lipid A <=> 1-PEtN-KDO2-lipid A. Phosphatidylethanolamine + 1-Dephospho-KDO2-lipid A <=> Diacylglycerol + 1-PEtN-KDO2-lipid A (R12202, EC 2.7.8.43). Catalysed by lipid A ethanolaminephosphotransferase: C2E15_09910.
L-Serine <=> Pyruvate. L-Serine <=> Pyruvate + Ammonia (R00220, EC 4.3.1.17, 4.3.1.19). Catalysed by L-serine dehydratase: C2E15_11850; threonine dehydratase: ilvA.
8-Amino-7-(carboxyamino)nonanoate <=> Dethiobiotin. 8-Amino-7-(carboxyamino)nonanoate + ATP <=> Dethiobiotin + ADP + Orthophosphate (R12934, EC 6.3.3.3). Catalysed by dethiobiotin synthetase: bioD, C2E15_10150.
Decaprenol phosphate + UDP-N-acetyl-D-glucosamine <=> GlcNAc-pyrophosphoryldecaprenol. UDP-N-acetyl-D-glucosamine + Decaprenol phosphate <=> UMP + GlcNAc-pyrophosphoryldecaprenol (R12075, EC 2.7.8.35). Catalysed by UDP-GlcNAc:undecaprenyl-phosphate/decaprenyl-phosphate GlcNAc-1-phosphate transferase: C2E15_13485, C2E15_20370.
S-Adenosyl-L-methionine <=> S-Adenosyl-L-homocysteine. S-Adenosyl-L-methionine + DNA cytosine <=> S-Adenosyl-L-homocysteine + 5-Methylcytosine in DNA (R04858, EC 2.1.1.37). Catalysed by DNA (cytosine-5)-methyltransferase 1: C2E15_13055.
1D-myo-Inositol 3-phosphate <=> myo-Inositol. 1D-myo-Inositol 3-phosphate + H2O <=> myo-Inositol + Orthophosphate (R01187, EC 3.1.3.25). Catalysed by myo-inositol-1(or 4)-monophosphatase: C2E15_15975.
(S)-Malate <=> Pyruvate + CO2. (S)-Malate + NADP+ <=> Pyruvate + CO2 + NADPH + H+ (R00216, EC 1.1.1.40). Catalysed by malate dehydrogenase (oxaloacetate-decarboxylating)(NADP+): C2E15_15505.
sn-Glycerol 3-phosphate <=> 1-Acyl-sn-glycerol 3-phosphate. sn-Glycerol 3-phosphate + Acyl-CoA <=> 1-Acyl-sn-glycerol 3-phosphate + CoA (R00851, EC 2.3.1.15). Catalysed by glycerol-3-phosphate O-acyltransferase: C2E15_19730.
1-Acyl-sn-glycerol 3-phosphate <=> Phosphatidate. Phosphatidate + CoA <=> 1-Acyl-sn-glycerol 3-phosphate + Acyl-CoA (R02241, EC 2.3.1.51). Catalysed by 1-acyl-sn-glycerol-3-phosphate acyltransferase: C2E15_17785.
(S)-1-Pyrroline-5-carboxylate <=> L-Proline. L-Proline + NAD+ <=> (S)-1-Pyrroline-5-carboxylate + NADH + H+ (R01248, EC 1.5.1.2). Catalysed by pyrroline-5-carboxylate reductase: C2E15_05630.
Canthaxanthin <=> Phoenicoxanthin. Canthaxanthin + 2 Reduced ferredoxin + H+ + Oxygen <=> Phoenicoxanthin + 2 Oxidized ferredoxin + H2O (R07568, EC 1.14.15.24). Catalysed by beta-carotene 3-hydroxylase: C2E15_03100.
Phoenicoxanthin <=> Astaxanthin. Phoenicoxanthin + 2 Reduced ferredoxin + H+ + Oxygen <=> Astaxanthin + 2 Oxidized ferredoxin + H2O (R07572, EC 1.14.15.24). Catalysed by beta-carotene 3-hydroxylase: C2E15_03100.
1,6-Anhydro-N-acetyl-beta-muramate <=> N-Acetylmuramic acid 6-phosphate. ATP + 1,6-Anhydro-N-acetyl-beta-muramate + H2O <=> ADP + N-Acetylmuramic acid 6-phosphate (R12755, EC 2.7.1.170). Catalysed by anhydro-N-acetylmuramic acid kinase: C2E15_09945.
Prephenate <=> L-Arogenate. Oxaloacetate + L-Arogenate <=> L-Aspartate + Prephenate (R01731, EC 2.6.1.57). Catalysed by aromatic-amino-acid transaminase: C2E15_19665.
L-Ornithine <=> D-Ornithine (R00672, EC 5.1.1.10). Catalysed by amino-acid racemase: C2E15_16010.
L-Arogenate <=> L-Phenylalanine. L-Arogenate <=> L-Phenylalanine + H2O + CO2 (R00691, EC 4.2.1.51). Catalysed by chorismate mutase / prephenate dehydratase: pheA.
N-Acetyl-D-glucosamine <=> N-Acetyl-D-glucosamine 6-phosphate. ATP + N-Acetyl-D-glucosamine <=> ADP + N-Acetyl-D-glucosamine 6-phosphate (R01201, EC 2.7.1.59). Catalysed by N-acetylglucosamine kinase: C2E15_08450.
Nitrate <=> Nitrite. Nitrate + Hydroquinone <=> Nitrite + Quinone + H2O (R09497, EC 1.7.5.1). Catalysed by nitrate reductase / nitrite oxidoreductase, alpha subunit: C2E15_10385, C2E15_15580; nitrate reductase / nitrite oxidoreductase, beta subunit: narH; nitrate reductase gamma subunit: narI.
UDP-alpha-D-galactose <=> UDP-alpha-D-galactofuranose (R00505, EC 5.4.99.9). Catalysed by UDP-galactopyranose mutase: C2E15_05475.
Hexadecanoic acid <=> Palmitoyl-CoA. ATP + Hexadecanoic acid + CoA <=> AMP + Palmitoyl-CoA + Diphosphate (R01280, EC 6.2.1.3). Catalysed by long-chain-fatty-acid---CoA ligase: C2E15_05080, C2E15_11810.
Ubiquinone + NADH + H+ => Ubiquinol + NAD+. Ubiquinone + NADH + H+ + 4 H+ <=> Ubiquinol + NAD+ + 4 H+ (R11945, EC 7.1.1.2). Catalysed by NADH-quinone oxidoreductase subunit E: C2E15_14445; NADH-quinone oxidoreductase subunit F: C2E15_14440; NADH-quinone oxidoreductase subunit G: C2E15_14435; NADH-quinone oxidoreductase subunit H: C2E15_14430; NADH-quinone oxidoreductase subunit I: C2E15_14425; NADH-quinone oxidoreductase subunit J: C2E15_14420; NADH-quinone oxidoreductase subunit K: C2E15_14415; NADH-quinone oxidoreductase subunit L: C2E15_14410; NADH-quinone oxidoreductase subunit M: C2E15_14405; NADH-quinone oxidoreductase subunit N: C2E15_14400; NADH-quinone oxidoreductase subunit C/D: C2E15_14450.
D-Ribose 5-phosphate <=> 5-Phospho-alpha-D-ribose 1-diphosphate. ATP + D-Ribose 5-phosphate <=> AMP + 5-Phospho-alpha-D-ribose 1-diphosphate (R01049, EC 2.7.6.1). Catalysed by ribose-phosphate pyrophosphokinase: C2E15_09345.
2-Oxoadipate <=> Glutaryl-CoA. 2-Oxoadipate + CoA + NAD+ <=> Glutaryl-CoA + CO2 + NADH + H+ (R01933, EC 1.2.1.-). Catalysed by dihydrolipoyl dehydrogenase: lpdA; 2-oxoglutarate dehydrogenase E2 component (dihydrolipoamide succinyltransferase): C2E15_06695.
Cadaverine <=> N-Hydroxycadaverine. Cadaverine + FADH2 + Oxygen <=> N-Hydroxycadaverine + FAD + H2O (R13598, EC 1.14.13.-). Catalysed by putrescine/cadaverine/1,3-diaminopropane N-hydroxylase: C2E15_12190.
Malonyl-[acyl-carrier protein] + Hexadecanoyl-[acp] <=> 3-Oxostearoyl-[acp]. Hexadecanoyl-[acp] + Malonyl-[acyl-carrier protein] <=> 3-Oxostearoyl-[acp] + Acyl-carrier protein + CO2 (R07762, EC 2.3.1.179, 2.3.1.41). Catalysed by 3-oxoacyl-[acyl-carrier-protein] synthase I: C2E15_14680; 3-oxoacyl-[acyl-carrier-protein] synthase II: C2E15_08325.
3-Oxostearoyl-[acp] <=> (3R)-3-Hydroxyoctadecanoyl-[acyl-carrier protein]. 3-Oxostearoyl-[acp] + NADPH + H+ <=> (3R)-3-Hydroxyoctadecanoyl-[acyl-carrier protein] + NADP+ (R07763, EC 1.1.1.100). Catalysed by 3-oxoacyl-[acyl-carrier protein] reductase: C2E15_08315.
(3R)-3-Hydroxyoctadecanoyl-[acyl-carrier protein] <=> (2E)-Octadecenoyl-[acp]. (3R)-3-Hydroxyoctadecanoyl-[acyl-carrier protein] <=> (2E)-Octadecenoyl-[acp] + H2O (R07764, EC 2.3.1.-, 4.2.1.-). Catalysed by 3-hydroxyacyl-[acyl-carrier-protein] dehydratase: fabZ.
(2E)-Octadecenoyl-[acp] <=> Octadecanoyl-[acyl-carrier protein]. (2E)-Octadecenoyl-[acp] + NADH + H+ <=> Octadecanoyl-[acyl-carrier protein] + NAD+ (R07765, EC 1.3.1.9). Catalysed by enoyl-[acyl-carrier protein] reductase I: C2E15_11115.
Retinol <=> Retinal. Retinol + NAD+ <=> Retinal + NADH + H+ (R02124, EC 1.1.1.1). Catalysed by S-(hydroxymethyl)glutathione dehydrogenase / alcohol dehydrogenase: C2E15_13915; alcohol dehydrogenase, propanol-preferring: C2E15_01210.
Links beta-Carotene and Zeaxanthin. beta-Carotene + 4 Reduced ferredoxin + 2 H+ + 2 Oxygen <=> Zeaxanthin + 4 Oxidized ferredoxin + 2 H2O (R09747, EC 1.14.15.24). Catalysed by beta-carotene 3-hydroxylase: C2E15_03100.
CoA <=> Acyl-carrier protein. CoA + Apo-[acyl-carrier protein] <=> Adenosine 3',5'-bisphosphate + Acyl-carrier protein (R01625, EC 2.7.8.7). Catalysed by holo-[acyl-carrier protein] synthase: acpS (C2E15_16065).
Acyl-carrier protein <=> Pantetheine 4'-phosphate. Acyl-carrier protein + H2O <=> Pantetheine 4'-phosphate + Apo-[acyl-carrier protein] (R01623, EC 3.1.4.14). Catalysed by acyl carrier protein phosphodiesterase: C2E15_05735.
Pantetheine 4'-phosphate <=> Dephospho-CoA. Dephospho-CoA + H2O <=> Pantetheine 4'-phosphate + AMP (R03036, EC 3.6.1.9). Catalysed by nucleoside triphosphate diphosphatase: C2E15_16840.

Name of this pathway: Metabolic pathways - Mixta gaviniae
KEGG pathway pgz01100
